test (bgruening/galaxytools): Alternate Carbon Metabolism
Organism: an organism or community that the file does not name
6 reactions and 2 genes.
The model file names no subsystems; reactions are grouped by the subsystem or pathway that their identifiers have in BiGG, VMH, KEGG or MetaCyc, so a group may be only a fragment of its pathway.

reaction | equation | compartment | EC | gene rule | PMID
ALCD19: Alcohol dehydrogenase (glycerol) | D-Glyceraldehyde + H+ + NADH ⇌ Glycerol + NAD+ | cytosol | 1.1.1.21, 1.1.1.72 | AAC74323_1 | -
GLYCTO3: Glycolate oxidase | Glycolate + Menaquinone 8 → Glyoxylate + Menaquinol 8 | cytosol | - | - | -
MCITD: 2-methylcitrate dehydratase | 2-Methylcitrate → Cis-2-Methylaconitate + H2O | cytosol | 4.2.1.79 | - | -
MICITDr: 2-methylisocitrate dehydratase | Cis-2-Methylaconitate + H2O ⇌ Methylisocitrate | cytosol | 4.2.1.99 | AAC73229_1 | -
PHYTSpp: Phytase (periplasm) | 6 H2O + Myo-Inositol hexakisphosphate → Myo-Inositol + 6 Phosphate | periplasm | - | - | -
TREHpp: Alpha,alpha-trehalase (periplasm) | H2O + Trehalose → 2 D-Glucose | periplasm | 3.2.1.28 | - | -

Genes: AAC74323_1, AAC73229_1